# Cardiolipin Biosynthesis CL(22:5(7Z,10Z,13Z,16Z,19Z)/20:4(5Z,8Z,11Z,14Z)/20:3(11Z,14Z,17Z)/14:0) (SMP0337023)

Organism: Mus musculus
Category: Metabolite Pathway / Metabolic

## Summary
Cardiolipin (CL) is an important component of the inner mitochondrial membrane where it constitutes about 20% of the total lipid composition. It is essential for the optimal function of numerous enzymes that are involved in mitochondrial energy metabolism (Wikipedia). Cardiolipin biosynthesis occurs mainly in the mitochondria, but there also exists an alternative synthesis route for CDP-diacylglycerol that takes place in the endoplasmic reticulum. This second route may supplement this pathway. All membrane-localized enzymes are coloured dark green in the image. First, dihydroxyacetone phosphate (or glycerone phosphate) from glycolysis is used by the cytosolic enzyme glycerol-3-phosphate dehydrogenase [NAD(+)] to synthesize sn-glycerol 3-phosphate. Second, the mitochondrial outer membrane enzyme glycerol-3-phosphate acyltransferase esterifies an acyl-group to the sn-1 position of sn-glycerol 3-phosphate to form 1-acyl-sn-glycerol 3-phosphate (lysophosphatidic acid or LPA). Third, the enzyme 1-acyl-sn-glycerol-3-phosphate acyltransferase converts LPA into phosphatidic acid (PA or 1,2-diacyl-sn-glycerol 3-phosphate) by esterifying an acyl-group to the sn-2 position of the glycerol backbone. PA is then transferred to the inner mitochondrial membrane to continue cardiolipin synthesis. Fourth, magnesium-dependent phosphatidate cytidylyltransferase catalyzes the conversion of PA into CDP-diacylglycerol. Fifth, CDP-diacylglycerol--glycerol-3-phosphate 3-phosphatidyltransferase synthesizes phosphatidylglycerophosphate (PGP). Sixth, phosphatidylglycerophosphatase and protein-tyrosine phosphatase dephosphorylates PGP to form phosphatidylglycerol (PG). Last, cardiolipin synthase catalyzes the synthesis of cardiolipin by transferring a phosphatidyl group from a second CDP-diacylglycerol to PG. It requires a divalent metal cation cofactor.

## References
PMID 3027100, PMID 3755721, PMID 3015943, PMID 1721057, PMID 16682971, PMID 16141072